# Cardiolipin Biosynthesis CL(18:1(9Z)/16:0/18:1(9Z)/16:1(9Z)) (SMP0079090, PW080106)

Organism: Bos taurus
Category: Metabolite Pathway / Metabolic
Propagated by homology from SMP0028892

## Description
Cardiolipin (CL) is an important component of the inner mitochondrial membrane where it constitutes about 20% of the total lipid composition. It is essential for the optimal function of numerous enzymes that are involved in mitochondrial energy metabolism. (Wikipedia) Cardiolipin biosynthesis occurs mainly in the mitochondria, but there also exists an alternative synthesis route for CDP-diacylglycerol that takes place in the endoplasmic reticulum. This second route may supplement this pathway. All membrane-localized enzymes are coloured dark green in the image. First, dihydroxyacetone phosphate (or glycerone phosphate) from glycolysis is used by the cytosolic enzyme glycerol-3-phosphate dehydrogenase [NAD(+)] to synthesize sn-glycerol 3-phosphate. Second, the mitochondrial outer membrane enzyme glycerol-3-phosphate acyltransferase esterifies an acyl-group to the sn-1 position of sn-glycerol 3-phosphate to form 1-acyl-sn-glycerol 3-phosphate (lysophosphatidic acid or LPA). Third, the enzyme 1-acyl-sn-glycerol-3-phosphate acyltransferase converts LPA into phosphatidic acid (PA or 1,2-diacyl-sn-glycerol 3-phosphate) by esterifying an acyl-group to the sn-2 position of the glycerol backbone. PA is then transferred to the inner mitochondrial membrane to continue cardiolipin synthesis. Fourth, magnesium-dependent phosphatidate cytidylyltransferase catalyzes the conversion of PA into CDP-diacylglycerol. Fifth, CDP-diacylglycerol--glycerol-3-phosphate 3-phosphatidyltransferase synthesizes phosphatidylglycerophosphate (PGP). Sixth, phosphatidylglycerophosphatase and protein-tyrosine phosphatase dephosphorylates PGP to form phosphatidylglycerol (PG). Last, cardiolipin synthase catalyzes the synthesis of cardiolipin by transferring a phosphatidyl group from a second CDP-diacylglycerol to PG. It requires a divalent metal cation cofactor.

## Reactions and transport
1. NADH + Dihydroxyacetone phosphate + Hydrogen Ion => NAD + Glycerol 3-phosphate; enzyme: Glycerol-3-phosphate dehydrogenase [NAD(+)], cytoplasmic (GPD1)
2. Oleoyl-CoA + Glycerol 3-phosphate => Coenzyme A + LPA(18:1(9Z)/0:0); enzyme: Dihydroxyacetone phosphate acyltransferase (GNPAT)
3. LPA(18:1(9Z)/0:0) + Palmityl-CoA => Coenzyme A + PA(18:1(9Z)/16:0); enzyme: 1-acyl-sn-glycerol-3-phosphate acyltransferase delta (AGPAT4)
4. Transport: PA(18:1(9Z)/16:0) [Mitochondrial Outer Membrane] => PA(18:1(9Z)/16:0) [Mitochondrial Inner Membrane]
5. PA(18:1(9Z)/16:0) + Cytidine triphosphate => CDP-DG(18:1(9Z)/16:0) + Pyrophosphate; enzyme: Phosphatidate cytidylyltransferase 2 (CDS2); EC 2.7.7.41
6. CDP-DG(18:1(9Z)/16:0) + Glycerol 3-phosphate => Cytidine monophosphate + PGP(18:1(9Z)/16:0); enzyme: CDP-diacylglycerol--glycerol-3-phosphate 3-phosphatidyltransferase, mitochondrial (PGS1); EC 2.7.8.5
7. PGP(18:1(9Z)/16:0) + Water => PG(18:1(9Z)/16:0) + Phosphate; enzyme: Protein tyrosine phosphatase, mitochondrial 1 (PTPMT1)
8. CDP-DG(18:1(9Z)/16:1(9Z)) + PG(18:1(9Z)/16:0) => Cytidine monophosphate + CL(18:1(9Z)/16:0/18:1(9Z)/16:1(9Z)); enzyme: CRLS1 protein (CRLS1)

## Linked pathways
Glycolysis via Dihydroxyacetone phosphate

## Proteins
Glycerol-3-phosphate dehydrogenase [NAD(+)], cytoplasmic (GPD1, Q5EA88); Phosphatidate cytidylyltransferase 2 (CDS2, A0JNC1); Dihydroxyacetone phosphate acyltransferase (GNPAT, A4IF87); CDP-diacylglycerol--glycerol-3-phosphate 3-phosphatidyltransferase, mitochondrial (PGS1, Q2KJ28); CRLS1 protein (CRLS1, A5PJS7); Protein tyrosine phosphatase, mitochondrial 1 (PTPMT1, Q2NKZ7); 1-acyl-sn-glycerol-3-phosphate acyltransferase delta (AGPAT4, Q5E9R2)

## Metabolites
CDP-DG(18:1(9Z)/16:0); CDP-DG(18:1(9Z)/16:1(9Z)); CL(18:1(9Z)/16:0/18:1(9Z)/16:1(9Z)); Coenzyme A; Cytidine monophosphate; Cytidine triphosphate; Dihydroxyacetone phosphate; Glycerol 3-phosphate; Hydrogen Ion; LPA(18:1(9Z)/0:0); NAD; NADH; Oleoyl-CoA; PA(18:1(9Z)/16:0); PG(18:1(9Z)/16:0); PGP(18:1(9Z)/16:0); Palmityl-CoA; Phosphate; Pyrophosphate; Water

## References
PMID 22409430, PMID 16305752, PMID 19393038